One subsystem of EMBL GEMs Actinomyces urogenitalis DSM 15434, a genome-scale metabolic model of Actinomyces urogenitalis DSM 15434: 3 reactions and 1 gene.
The model file names no subsystems; reactions are grouped by the subsystem or pathway that their identifiers have in BiGG, VMH, KEGG or MetaCyc, so a group may be only a fragment of its pathway.

1. Mannase
   H2O + Mannotetraose → D-Mannose + Mannotriose (beta-1,4)  (cytosol)
   Genes: WP_006548111.1

2. Mannase
   H2O + Mannotriose (beta-1,4) → D-Mannose + Mannobiose (beta-1,4)  (cytosol)
   Genes: WP_006548111.1

3. Mannase
   H2O + Mannobiose (beta-1,4) → 2 D-Mannose  (cytosol)
   Genes: WP_006548111.1

Subsystem: Mannan Metabolism